AGORA2 Acinetobacter baumannii AB 1536 8: Glycine, serine, alanine, and threonine metabolism
Organism: Acinetobacter baumannii AB 1536 8
22 reactions and 27 genes.

reaction | equation | compartment | EC | gene rule | PMID
AACTOOR: Aminoacetone:Oxygen Oxidoreductase (Deaminating) (Flavin-Containing) | ammonioacetone + H2O + O2 -> Hydrogen peroxide + methylglyoxal + Ammonium | cytosol | 1.4.3.21, 1.4.3.4, 1.4.3.6 | B740_RS0115355 | -
ASPKi: aspartate kinase, irreversible | L-aspartate + ATP -> 4-Phospho-L-aspartate + ADP | cytosol | - | 1221244.3.2396.peg | -
ASAD: aspartate-semialdehyde dehydrogenase | L-Aspartate 4-semialdehyde + NADP+ + phosphate <-> 4-Phospho-L-aspartate + H+ + NADPH | cytosol | 1.2.1.11 | 1221244.3.1327_2.peg | -
CHOLD: choline dehydrogenase | Choline + NAD+ -> betaine aldehyde + H+ + NADH | cytosol | 1.1.1.-, 1.1.1.1 | B740_RS0110305 | -
BETALDHx: betaine-aldehyde dehydrogenase | betaine aldehyde + H2O + NAD+ -> glycine betaine + 2 H+ + NADH | cytosol | 1.2.1.8 | B740_RS0110300 | -
BETALDHy: betaine-aldehyde dehydrogenase | betaine aldehyde + H2O + NADP+ -> glycine betaine + 2 H+ + NADPH | cytosol | 1.2.1.8 | B740_RS0110300 | -
D_PROHOX: pro-D[c]:oxygen oxidoreductase (deaminating) | O2 + D-proline -> 1-pyrroline-2-carboxylate + Hydrogen peroxide + H+ | cytosol | 1.4.3.3 | B740_RS0113800 | -
GLYD: glycerate dehydrogenase | H+ + 3-hydroxypyruvate + NADH <-> D-glycerate + NAD+ | cytosol | 1.1.1.29 | B740_RS0102025 | -
GLYDy: Glycerate dehydrogenase (NADP) | H+ + 3-hydroxypyruvate + NADPH <-> D-glycerate + NADP+ | cytosol | 1.1.1.79, 1.1.1.81 | B740_RS0102025 | -
HSDx: homoserine dehydrogenase (NADH) | L-homoserine + NAD+ <-> L-Aspartate 4-semialdehyde + H+ + NADH | cytosol | 1.1.1.3 | 1221244.3.1614.peg or 1221244.3.3213.peg | -
HSDy: homoserine dehydrogenase (NADPH) | L-homoserine + NADP+ <-> L-Aspartate 4-semialdehyde + H+ + NADPH | cytosol | 1.1.1.3 | 1221244.3.1614.peg or 1221244.3.3213.peg | -
HSK: homoserine kinase | ATP + L-homoserine -> ADP + H+ + O-phosphonato-L-homoserine(2-) | cytosol | 2.7.1.39 | 1221244.3.1151_6.peg | -
THRS: Threonine Synthase | H2O + O-phosphonato-L-homoserine(2-) -> phosphate + L-threonine | cytosol | 4.2.3.1 | 1221244.3.3212.peg | -
THRD_L: L-Threonine Deaminase | L-threonine -> 2-Oxobutanoate + Ammonium | cytosol | 4.3.1.19 | 1221244.3.1844_2.peg or 1221244.3.2731_3.peg or 1221244.3.288_2.peg | -
PGCDr: 3-Phospho-D-glycerateNAD+ 2-oxidoreductase | 3-Phospho-D-glycerate + NAD+ <-> 3-phosphonatooxypyruvate(3-) + H+ + NADH | cytosol | 1.1.1.95 | 1221244.3.517.peg | -
PSERT: Phosphoserine Transaminase | 3-phosphonatooxypyruvate(3-) + L-glutamate -> 2-Oxoglutarate + O-Phospho-L-serine | cytosol | 2.6.1.52 | 1221244.3.3314_2.peg | -
PSP_L: Phosphoserine Phosphatase (L-Serine) | H2O + O-Phospho-L-serine -> phosphate + L-serine | cytosol | 3.1.3.3 | 1221244.3.1597_4.peg or 1221244.3.2288_4.peg or 1221244.3.270_4.peg or 1221244.3.452_4.peg or 1221244.3.52_4.peg | -
GHMT2r: Glycine Hydroxymethyltransferase, Reversible | L-serine + 5,6,7,8-Tetrahydrofolate <-> Glycine + H2O + 5,10-Methylenetetrahydrofolate | cytosol | 2.1.2.1 | 1221244.3.419.peg | -
GCCa: glycine-cleavage complex | Glycine + H+ + Lipoylprotein -> S-Aminomethyldihydrolipoylprotein + CO2 | cytosol | 1.4.4.2 | B740_RS0107900 or B740_RS0113080 | -
GCCb: glycine cleavage complex | S-Aminomethyldihydrolipoylprotein + 5,6,7,8-Tetrahydrofolate -> Dihydrolipolprotein + 5,10-Methylenetetrahydrofolate + Ammonium | cytosol | 2.1.2.10 | B740_RS0111000 and unknown gene | -
GCCc: glycine-cleavage complex | Dihydrolipolprotein + NAD+ -> H+ + Lipoylprotein + NADH | cytosol | 1.8.1.4 | B740_RS0117975 or ((B740_RS0107900 or B740_RS0113080) and B740_RS0111000) or unknown genes and B740_RS0111000) | -
SERD_D: d_Serine deaminase | D-serine -> Ammonium + Pyruvate | cytosol | 4.3.1.18 | B740_RS0118635 | -